PWY-8427 in Phenylobacterium zucineum
Subsystem of Phenylobacterium-zucineum (paromita98/RECONSTRUCTION-OF-GENOME-SCALE-METABOLIC-MODEL), a genome-scale metabolic model of Phenylobacterium zucineum. It holds 25 reactions and 13 genes.

- (R)-3-Hydroxybutanoyl-[acyl-carrier protein] -> H2O + But-2-enoyl-[acyl-carrier protein] in the cytosol. (3R)-3-Hydroxybutanoyl-[acyl-carrier-protein] hydro-lyase (EC 4.2.1.59, 4.2.1.58, 4.2.1.60, 4.2.1.61), encoded by NC_011144_1_25713_25213.
- (R)-3-Hydroxyacyl-[acyl-carrier protein] <-> H2O + But-2-enoyl-[acyl-carrier protein] in the cytosol. 3-hydroxyacyl-[acyl-carrier-protein] dehydratase (n-C4:0) (EC 4.2.1.59, 4.2.1.58, 4.2.1.60, 4.2.1.61), encoded by NC_011144_1_25713_25213.
- D-3-Hydroxyhexanoyl-[acp] <-> H2O + (2E)-Hexenoyl-[acp] in the cytosol. (3R)-3-Hydroxybutanoyl-[acyl-carrier-protein] hydro-lyase (EC 2.3.1.86), encoded by NC_011144_1_1326487_1327887 or NC_011144_1_1526138_1527742 or NC_011144_1_2136896_2138434 or NC_011144_1_2306868_2308439 or NC_011144_1_2389174_2390700 or NC_011144_1_25713_25213 or NC_011144_1_2878991_2877495 or NC_011144_1_2881995_2880433 or NC_011144_1_3138353_3136779 or NC_011144_1_3489479_3490900 or NC_011144_1_3738703_3737072 or NC_011144_1_726438_727973.
- R-3-hydroxypalmitoyl-acyl-carrierprotein- <-> H2O + (2E)-Hexadecenoyl-[acp] in the cytosol. (3R)-3-Hydroxypalmitoyl-[acyl-carrier-protein] hydro-lyase (EC 2.3.1.86), encoded by NC_011144_1_1326487_1327887 or NC_011144_1_1526138_1527742 or NC_011144_1_2136896_2138434 or NC_011144_1_2306868_2308439 or NC_011144_1_2389174_2390700 or NC_011144_1_25713_25213 or NC_011144_1_2878991_2877495 or NC_011144_1_2881995_2880433 or NC_011144_1_3138353_3136779 or NC_011144_1_3489479_3490900 or NC_011144_1_3738703_3737072 or NC_011144_1_726438_727973.
- (R)-3-Hydroxyoctanoyl-[acyl-carrier protein] -> H2O + (2E)-Octenoyl-[acp] in the cytosol. (3R)-3-Hydroxybutanoyl-[acyl-carrier-protein] hydro-lyase (EC 2.3.1.86), encoded by NC_011144_1_1326487_1327887 or NC_011144_1_1526138_1527742 or NC_011144_1_2136896_2138434 or NC_011144_1_2306868_2308439 or NC_011144_1_2389174_2390700 or NC_011144_1_25713_25213 or NC_011144_1_2878991_2877495 or NC_011144_1_2881995_2880433 or NC_011144_1_3138353_3136779 or NC_011144_1_3489479_3490900 or NC_011144_1_3738703_3737072 or NC_011144_1_726438_727973.
- HMA <-> H2O + (2E)-Tetradecenoyl-[acp] in the cytosol. (3R)-3-Hydroxypalmitoyl-[acyl-carrier-protein] hydro-lyase (EC 2.3.1.86), encoded by NC_011144_1_1326487_1327887 or NC_011144_1_1526138_1527742 or NC_011144_1_2136896_2138434 or NC_011144_1_2306868_2308439 or NC_011144_1_2389174_2390700 or NC_011144_1_25713_25213 or NC_011144_1_2878991_2877495 or NC_011144_1_2881995_2880433 or NC_011144_1_3138353_3136779 or NC_011144_1_3489479_3490900 or NC_011144_1_3738703_3737072 or NC_011144_1_726438_727973.
- NADP + R-3-hydroxypalmitoyl-acyl-carrierprotein- <-> H+ + NADPH + 3-oxohexadecanoyl-acp in the cytosol. (3R)-3-Hydroxypalmitoyl-[acyl-carrier-protein]:NADP+ oxidoreductase (EC 2.3.1.86), encoded by NC_011144_1_1326487_1327887 or NC_011144_1_1526138_1527742 or NC_011144_1_1759508_1760245 or NC_011144_1_2136896_2138434 or NC_011144_1_2306868_2308439 or NC_011144_1_2389174_2390700 or NC_011144_1_2878991_2877495 or NC_011144_1_2881995_2880433 or NC_011144_1_3138353_3136779 or NC_011144_1_3489479_3490900 or NC_011144_1_3738703_3737072 or NC_011144_1_726438_727973.
- NADP + D-3-Hydroxyhexanoyl-[acp] <-> H+ + NADPH + 3-Oxohexanoyl-[acp] in the cytosol. (3R)-3-Hydroxyhexanoyl-[acyl-carrier-protein]:NADP+ oxidoreductase (EC 2.3.1.86), encoded by NC_011144_1_1326487_1327887 or NC_011144_1_1526138_1527742 or NC_011144_1_1759508_1760245 or NC_011144_1_2136896_2138434 or NC_011144_1_2306868_2308439 or NC_011144_1_2389174_2390700 or NC_011144_1_2878991_2877495 or NC_011144_1_2881995_2880433 or NC_011144_1_3138353_3136779 or NC_011144_1_3489479_3490900 or NC_011144_1_3738703_3737072 or NC_011144_1_726438_727973.
- H+ + NADPH + 3-oxodecanoyl-acp -> NADP + (R)-3-Hydroxydecanoyl-[acyl-carrier protein] in the cytosol. (3R)-3-Hydroxydecanoyl-[acyl-carrier-protein]:NADP+ oxidoreductase (EC 2.3.1.86), encoded by NC_011144_1_1326487_1327887 or NC_011144_1_1526138_1527742 or NC_011144_1_1759508_1760245 or NC_011144_1_2136896_2138434 or NC_011144_1_2306868_2308439 or NC_011144_1_2389174_2390700 or NC_011144_1_2878991_2877495 or NC_011144_1_2881995_2880433 or NC_011144_1_3138353_3136779 or NC_011144_1_3489479_3490900 or NC_011144_1_3738703_3737072 or NC_011144_1_726438_727973.
- (R)-3-Hydroxydecanoyl-[acyl-carrier protein] <-> H2O + (2E)-Decenoyl-[acp] in the cytosol. (3R)-3-Hydroxybutanoyl-[acyl-carrier-protein] hydro-lyase (EC 2.3.1.86), encoded by NC_011144_1_1326487_1327887 or NC_011144_1_1526138_1527742 or NC_011144_1_2136896_2138434 or NC_011144_1_2306868_2308439 or NC_011144_1_2389174_2390700 or NC_011144_1_25713_25213 or NC_011144_1_2878991_2877495 or NC_011144_1_2881995_2880433 or NC_011144_1_3138353_3136779 or NC_011144_1_3489479_3490900 or NC_011144_1_3738703_3737072 or NC_011144_1_726438_727973.
- NADP + (R)-3-Hydroxybutanoyl-[acyl-carrier protein] <-> H+ + NADPH + Acetoacetyl-ACP in the cytosol. (3R)-3-Hydroxybutanoyl-[acyl-carrier protein]:NADP+ oxidoreductase (EC 2.3.1.86), encoded by NC_011144_1_1326487_1327887 or NC_011144_1_1526138_1527742 or NC_011144_1_1759508_1760245 or NC_011144_1_2136896_2138434 or NC_011144_1_2306868_2308439 or NC_011144_1_2389174_2390700 or NC_011144_1_2878991_2877495 or NC_011144_1_2881995_2880433 or NC_011144_1_3138353_3136779 or NC_011144_1_3489479_3490900 or NC_011144_1_3738703_3737072 or NC_011144_1_726438_727973.
- NADP + D-3-Hydroxydodecanoyl-[acp] <-> H+ + NADPH + 3-oxododecanoyl-acp in the cytosol. (3R)-3-Hydroxydodecanoyl-[acyl-carrier-protein]:NADP+ oxidoreductase (EC 2.3.1.86), encoded by NC_011144_1_1326487_1327887 or NC_011144_1_1526138_1527742 or NC_011144_1_1759508_1760245 or NC_011144_1_2136896_2138434 or NC_011144_1_2306868_2308439 or NC_011144_1_2389174_2390700 or NC_011144_1_2878991_2877495 or NC_011144_1_2881995_2880433 or NC_011144_1_3138353_3136779 or NC_011144_1_3489479_3490900 or NC_011144_1_3738703_3737072 or NC_011144_1_726438_727973.
- NADP + (R)-3-Hydroxyoctanoyl-[acyl-carrier protein] <-> H+ + NADPH + 3-oxooctanoyl-acp in the cytosol. (3R)-3-Hydroxyoctanoyl-[acyl-carrier-protein]:NADP+ oxidoreductase (EC 2.3.1.86), encoded by NC_011144_1_1326487_1327887 or NC_011144_1_1526138_1527742 or NC_011144_1_1759508_1760245 or NC_011144_1_2136896_2138434 or NC_011144_1_2306868_2308439 or NC_011144_1_2389174_2390700 or NC_011144_1_2878991_2877495 or NC_011144_1_2881995_2880433 or NC_011144_1_3138353_3136779 or NC_011144_1_3489479_3490900 or NC_011144_1_3738703_3737072 or NC_011144_1_726438_727973.
- NADP + HMA <-> H+ + NADPH + 3-oxotetradecanoyl-acp in the cytosol. (3R)-3-Hydroxytetradecanoyl-[acyl-carrier-protein]:NADP+ oxidoreductase (EC 2.3.1.86), encoded by NC_011144_1_1326487_1327887 or NC_011144_1_1526138_1527742 or NC_011144_1_1759508_1760245 or NC_011144_1_2136896_2138434 or NC_011144_1_2306868_2308439 or NC_011144_1_2389174_2390700 or NC_011144_1_2878991_2877495 or NC_011144_1_2881995_2880433 or NC_011144_1_3138353_3136779 or NC_011144_1_3489479_3490900 or NC_011144_1_3738703_3737072 or NC_011144_1_726438_727973.
- R-3-hydroxypalmitoyl-acyl-carrierprotein- <-> H2O + 2-Hexadecenoyl-[acyl-carrier protein] in the cytosol. (3R)-3-Hydroxypalmitoyl-[acyl-carrier protein] hydro-lyase (EC 4.2.1.59, 4.2.1.58, 4.2.1.60, 4.2.1.61), encoded by NC_011144_1_25713_25213.
- H+ + NADPH + 3-oxo-cis-dodec-5-enoyl-[acyl-carrier protein] <-> NADP + (R)-3-hydroxy-cis-dodec-5-enoyl-[acyl-carrier protein] in the cytosol. 3-oxoacyl-[acyl-carrier-protein] reductase (n-C12:1) (EC 1.1.1.100), encoded by NC_011144_1_1759508_1760245.
- (R)-3-hydroxy-cis-dodec-5-enoyl-[acyl-carrier protein] -> H2O + trans-3-cis-5-dodecenoyl-[acyl-carrier protein] in the cytosol. 3-hydroxyacyl-[acyl-carrier-protein] dehydratase (n-C12:1) (EC 4.2.1.59, 4.2.1.58, 4.2.1.60, 4.2.1.61), encoded by NC_011144_1_25713_25213.
- H+ + NADPH + 3-oxo-cis-myristol-7-eoyl-[acyl-carrier protein] <-> NADP + (R)-3-hydroxy-cis-myristol-7-eoyl-[acyl-carrier protein] in the cytosol. 3-oxoacyl-[acyl-carrier-protein] reductase (n-C14:1) (EC 1.1.1.100), encoded by NC_011144_1_1759508_1760245.
- (R)-3-hydroxy-cis-myristol-7-eoyl-[acyl-carrier protein] -> H2O + trans-3-cis-7-myristoleoyl-[acyl-carrier protein] in the cytosol. 3-hydroxyacyl-[acyl-carrier-protein] dehydratase (n-C14:1) (EC 4.2.1.59, 4.2.1.58, 4.2.1.60, 4.2.1.61), encoded by NC_011144_1_25713_25213.
- H+ + NADPH + 3-oxo-cis-palm-9-eoyl-[acyl-carrier protein] <-> NADP + (R)-3-hydroxy-cis-palm-9-eoyl-[acyl-carrier protein] in the cytosol. 3-oxoacyl-[acyl-carrier-protein] reductase (n-C16:1) (EC 1.1.1.100), encoded by NC_011144_1_1759508_1760245.
- (R)-3-hydroxy-cis-palm-9-eoyl-[acyl-carrier protein] -> H2O + trans-3-cis-9-palmitoleoyl-[acyl-carrier protein] in the cytosol. 3-hydroxyacyl-[acyl-carrier-protein] dehydratase (n-C16:1) (EC 4.2.1.59, 4.2.1.58, 4.2.1.60, 4.2.1.61), encoded by NC_011144_1_25713_25213.
- H+ + NADPH + 3-Oxooctadecanoyl-[acyl-carrier protein] <-> NADP + R-3-Hydroxyoctadecanoyl-acyl-carrierprotein- in the cytosol. 3-oxoacyl-[acyl-carrier-protein] reductase (n-C18:0) (EC 1.1.1.100), encoded by NC_011144_1_1759508_1760245.
- R-3-Hydroxyoctadecanoyl-acyl-carrierprotein- -> H2O + trans-octadec-2-enoyl-[acyl-carrier protein] in the cytosol. 3-hydroxyacyl-[acyl-carrier-protein] dehydratase (n-C18:0) (EC 4.2.1.59, 4.2.1.58, 4.2.1.60, 4.2.1.61), encoded by NC_011144_1_25713_25213.
- H+ + NADPH + 3-oxo-cis-vacc-11-enoyl-[acyl-carrier protein] <-> NADP + (R)-3-hydroxy-cis-vacc-11-enoyl-[acyl-carrier protein] in the cytosol. 3-oxoacyl-[acyl-carrier-protein] reductase (n-C18:1) (EC 1.1.1.100), encoded by NC_011144_1_1759508_1760245.
- (R)-3-hydroxy-cis-vacc-11-enoyl-[acyl-carrier protein] -> H2O + trans-3-cis-11-vacceoyl-[acyl-carrier protein] in the cytosol. 3-hydroxyacyl-[acyl-carrier-protein] dehydratase (n-C18:1) (EC 4.2.1.59, 4.2.1.58, 4.2.1.60, 4.2.1.61), encoded by NC_011144_1_25713_25213.

Genes: NC_011144_1_25713_25213, NC_011144_1_1326487_1327887, NC_011144_1_1526138_1527742, NC_011144_1_2136896_2138434, NC_011144_1_2306868_2308439, NC_011144_1_2389174_2390700, NC_011144_1_2878991_2877495, NC_011144_1_2881995_2880433, NC_011144_1_3138353_3136779, NC_011144_1_3489479_3490900, NC_011144_1_3738703_3737072, NC_011144_1_726438_727973, NC_011144_1_1759508_1760245